Recon1 (opencobra/cobratoolbox): Vitamin D
Organism: Homo sapiens
14 reactions and 3 genes.

reaction | equation | compartment | EC | gene rule | PMID
Vitamin D-25-hydroxylase (D2) | H+ + NADPH + dioxygen + vitamin D2 -> H2O + NADP+ + 25-Hydroxyvitamin D2 | mitochondrion | - | CYP27A1 | -
24,25VITD2Hm | H+ + NADPH + dioxygen + 25-Hydroxyvitamin D2 -> H2O + NADP+ + 24R,25-Dihyoxyvitamin D2 | mitochondrion | - | CYP24A1 | -
1a,24,25VITD2Hm | H+ + NADPH + dioxygen + 24R,25-Dihyoxyvitamin D2 -> H2O + NADP+ + 1-alpha,24R,25-Trihydroxyvitamin D2 | mitochondrion | - | - | -
1-alpha-Vitamin D-25-hydroxylase (D2) | H+ + NADPH + dioxygen + 25-Hydroxyvitamin D2 -> H2O + NADP+ + 1-alpha,25-Dihydroxyvitamin D2 | mitochondrion | - | CYP27B1 | -
1a,25VITD2Hm | H+ + NADPH + dioxygen + 1-alpha,25-Dihydroxyvitamin D2 -> H2O + NADP+ + 1-alpha,24R,25-Trihydroxyvitamin D2 | mitochondrion | - | - | -
Vitamin D-25-hydroxylase (D3) | H+ + NADPH + dioxygen + calciol -> H2O + NADP+ + calcidiol | mitochondrion | 1.14.13.159 | CYP27A1 | -
24,25VITD3Hm | H+ + NADPH + dioxygen + calcidiol -> H2O + NADP+ + (24R)-24,25-dihydroxycalciol | mitochondrion | - | CYP24A1 | -
1a,24,25VITD3Hm | H+ + NADPH + dioxygen + (24R)-24,25-dihydroxycalciol -> H2O + NADP+ + calcitetrol | mitochondrion | - | - | -
1-alpha-Vitamin D-25-hydroxylase (D3) | H+ + NADPH + dioxygen + calcidiol -> H2O + NADP+ + calcitriol | mitochondrion | - | CYP27B1 | -
1a,25VITD3Hm | H+ + NADPH + dioxygen + calcitriol -> H2O + NADP+ + calcitetrol | mitochondrion | - | - | -
Previtamin D3 formation | cholesta-5,7-dien-3beta-ol <-> Previtamin D3 | cytosol | - | - | -
Lumisterol 3 formation | Previtamin D3 <-> Lumisterol 3 | cytosol | - | - | -
Tachysterol 3 formation | Previtamin D3 <-> Tachysterol 3 | cytosol | - | - | -
Vitamin D3 formation | Previtamin D3 <-> calciol | cytosol | - | - | -